# Microbial metabolism in diverse environments - Hymenobacter yonginensis (part 2 of 2)
KEGG pathway hyk01120
Organism: Hymenobacter yonginensis (Prokaryotes > Bacteria > Bacteroidota > Hymenobacter)
Projected from a reference pathway through KEGG orthologs, so not all of it need apply to this organism.

Further reactions:
* Fumarate + Acetoacetate <=> 4-Fumarylacetoacetate. Acetoacetate + Fumarate <=> 4-Fumarylacetoacetate + H2O (R01364, EC 3.7.1.2). Catalysed by fumarylacetoacetase: fahA (O9Z63_06220).
* (S)-Malate <=> Glyoxylate. (S)-Malate + CoA <=> Acetyl-CoA + H2O + Glyoxylate (R00472, EC 2.3.3.9). Catalysed by malate synthase: aceB (O9Z63_12130).
* Pyruvate <=> Phosphoenolpyruvate. ATP + Pyruvate <=> ADP + Phosphoenolpyruvate (R00200, EC 2.7.1.40). Catalysed by pyruvate kinase: pyk (O9Z63_01350).
* Pyruvate <=> Acetyl-CoA. Pyruvate + CoA + NAD+ <=> Acetyl-CoA + CO2 + NADH + H+ (R00209, EC 1.2.1.104). Catalysed by pyruvate dehydrogenase E1 component subunit alpha: pdhA (O9Z63_17360); pyruvate dehydrogenase E1 component subunit beta: O9Z63_05430; dihydrolipoyl dehydrogenase: lpdA (O9Z63_02730), lpdA (O9Z63_15485); pyruvate dehydrogenase E2 component (dihydrolipoyllysine-residue acetyltransferase): O9Z63_10725.
* Succinate semialdehyde <=> Succinate. Succinate semialdehyde + NAD+ + H2O <=> Succinate + NADH + H+ (R00713, EC 1.2.1.16). Catalysed by succinate-semialdehyde dehydrogenase / glutarate-semialdehyde dehydrogenase: O9Z63_05820.
* Succinate semialdehyde <=> Succinate. Succinate semialdehyde + NADP+ + H2O <=> Succinate + NADPH + H+ (R00714, EC 1.2.1.16, 1.2.1.79). Catalysed by succinate-semialdehyde dehydrogenase / glutarate-semialdehyde dehydrogenase: O9Z63_05820.
* (S)-3-Hydroxybutanoyl-CoA <=> Acetoacetyl-CoA. (S)-3-Hydroxybutanoyl-CoA + NADP+ <=> Acetoacetyl-CoA + NADPH + H+ (R01976, EC 1.1.1.157). Catalysed by 3-hydroxybutyryl-CoA dehydrogenase: O9Z63_06735, O9Z63_17645.
* L-Glutamate <=> L-Glutamine. 2 L-Glutamate + NADP+ <=> L-Glutamine + 2-Oxoglutarate + NADPH + H+ (R00114, EC 1.4.1.13). Catalysed by glutamate synthase (NADPH) large chain: gltB; glutamate synthase (NADPH) small chain: O9Z63_07795.
* L-Glutamate <=> 2-Oxoglutarate. L-Glutamate + NAD+ + H2O <=> 2-Oxoglutarate + Ammonia + NADH + H+ (R00243, EC 1.4.1.3). Catalysed by glutamate dehydrogenase (NAD(P)+): O9Z63_17930, O9Z63_19655.
* 2-Oxoglutarate <=> Succinyl-CoA. 2-Oxoglutarate + CoA + NAD+ <=> Succinyl-CoA + CO2 + NADH + H+ (R08549, EC 1.2.1.105). Catalysed by 2-oxoglutarate dehydrogenase E1 component: O9Z63_15535; dihydrolipoyl dehydrogenase: lpdA; 2-oxoglutarate dehydrogenase E2 component (dihydrolipoamide succinyltransferase): O9Z63_04765, odhB (O9Z63_15530).
* L-Glutamate <=> L-Glutamyl-tRNA(Glu). tRNA(Glu) + L-Glutamate + ATP <=> L-Glutamyl-tRNA(Glu) + Diphosphate + AMP (R05578, EC 6.1.1.17). Catalysed by glutamyl-tRNA synthetase: gltX (O9Z63_17455).
* L-Glutamyl-tRNA(Glu) <=> (S)-4-Amino-5-oxopentanoate. L-Glutamyl-tRNA(Glu) + NADPH + H+ <=> (S)-4-Amino-5-oxopentanoate + tRNA(Glu) + NADP+ (R04109, EC 1.2.1.70). Catalysed by glutamyl-tRNA reductase: hemA (O9Z63_17860).
* (S)-4-Amino-5-oxopentanoate <=> 5-Aminolevulinate. 5-Aminolevulinate <=> (S)-4-Amino-5-oxopentanoate (R02272, EC 5.4.3.8). Catalysed by glutamate-1-semialdehyde 2,1-aminomutase: O9Z63_03795, hemL (O9Z63_05155).
* 5-Aminolevulinate <=> Porphobilinogen. 2 5-Aminolevulinate <=> Porphobilinogen + 2 H2O (R00036, EC 4.2.1.24). Catalysed by porphobilinogen synthase: hemB (O9Z63_15920).
* Porphobilinogen <=> Hydroxymethylbilane. 4 Porphobilinogen + H2O <=> Hydroxymethylbilane + 4 Ammonia (R00084, EC 2.5.1.61). Catalysed by hydroxymethylbilane synthase: hemC (O9Z63_13355).
* Hydroxymethylbilane <=> Uroporphyrinogen III. Hydroxymethylbilane <=> Uroporphyrinogen III + H2O (R03165, EC 4.2.1.75). Catalysed by uroporphyrinogen-III synthase: O9Z63_18885.
* Uroporphyrinogen III <=> Precorrin 2. 2 S-Adenosyl-L-methionine + Uroporphyrinogen III <=> 2 S-Adenosyl-L-homocysteine + Precorrin 2 (R03194, EC 2.1.1.107). Catalysed by uroporphyrin-III C-methyltransferase: cobA (O9Z63_09980).
* Isocitrate <=> Glyoxylate. Isocitrate <=> Succinate + Glyoxylate (R00479, EC 4.1.3.1). Catalysed by isocitrate/methylisocitrate lyase: aceA.
* Isocitrate <=> 2-Oxoglutarate. Isocitrate + NAD+ <=> 2-Oxoglutarate + CO2 + NADH + H+ (R00709, EC 1.1.1.41). Catalysed by isocitrate dehydrogenase (NAD+): O9Z63_17790.
* 3-Phospho-D-glycerate <=> 3-Phosphonooxypyruvate. 3-Phospho-D-glycerate + NAD+ <=> 3-Phosphonooxypyruvate + NADH + H+ (R01513, EC 1.1.1.95). Catalysed by D-3-phosphoglycerate dehydrogenase / 2-oxoglutarate reductase: O9Z63_05740, serA (O9Z63_11625).
* D-Ribose 5-phosphate <=> 5-Phospho-alpha-D-ribose 1-diphosphate. ATP + D-Ribose 5-phosphate <=> AMP + 5-Phospho-alpha-D-ribose 1-diphosphate (R01049, EC 2.7.6.1). Catalysed by ribose-phosphate pyrophosphokinase: O9Z63_01245.
* L-Serine <=> O-Acetyl-L-serine. L-Serine + Acetyl-CoA <=> O-Acetyl-L-serine + CoA (R00586, EC 2.3.1.30). Catalysed by serine O-acetyltransferase: O9Z63_01590.
* Hydrogen sulfide + O-Acetyl-L-serine <=> Acetate + L-Cysteine. O-Acetyl-L-serine + Hydrogen sulfide <=> L-Cysteine + Acetate (R00897, EC 2.5.1.47). Catalysed by cysteine synthase: cysK (O9Z63_01585).
* L-Serine <=> 5,10-Methylenetetrahydromethanopterin. L-Serine + 5,6,7,8-Tetrahydromethanopterin <=> 5,10-Methylenetetrahydromethanopterin + Glycine + H2O (R09099, EC 2.1.2.1). Catalysed by glycine hydroxymethyltransferase: O9Z63_17075.
* 2-Phospho-D-glycerate <=> 3-Phospho-D-glycerate (R01518, EC 5.4.2.12). Catalysed by 2,3-bisphosphoglycerate-independent phosphoglycerate mutase: gpmI (O9Z63_16735).
* alpha-D-Glucose 6-phosphate <=> beta-D-Fructose 6-phosphate (R02740, EC 5.3.1.9). Catalysed by glucose-6-phosphate isomerase: O9Z63_12300.
* Homogentisate <=> 4-Maleylacetoacetate. Homogentisate + Oxygen <=> 4-Maleylacetoacetate (R02519, EC 1.13.11.5). Catalysed by homogentisate 1,2-dioxygenase: O9Z63_16065.
* Formaldehyde <=> Formate. Formaldehyde + NAD+ + H2O <=> Formate + NADH + H+ (R00604, EC 1.2.1.46). Catalysed by glutathione-independent formaldehyde dehydrogenase: fdhA (O9Z63_06650).
* 2-Dehydro-3-deoxy-D-gluconate <=> (4S)-4,6-Dihydroxy-2,5-dioxohexanoate. 2-Dehydro-3-deoxy-D-gluconate + NAD+ <=> (4S)-4,6-Dihydroxy-2,5-dioxohexanoate + NADH + H+ (R01542, EC 1.1.1.127). Catalysed by 2-dehydro-3-deoxy-D-gluconate 5-dehydrogenase: kduD (O9Z63_04265).
* L-Aspartate 4-semialdehyde <=> (2S,4S)-4-Hydroxy-2,3,4,5-tetrahydrodipicolinate. L-Aspartate 4-semialdehyde + Pyruvate <=> (2S,4S)-4-Hydroxy-2,3,4,5-tetrahydrodipicolinate + H2O (R10147, EC 4.3.3.7). Catalysed by 4-hydroxy-tetrahydrodipicolinate synthase: dapA (O9Z63_06460).
* 3-Hydroxypimeloyl-CoA <=> 3-Oxopimeloyl-CoA. 3-Hydroxypimeloyl-CoA + NAD+ <=> 3-Oxopimeloyl-CoA + NADH + H+ (R05305, EC 1.1.1.35). Catalysed by 3-hydroxyacyl-CoA dehydrogenase: O9Z63_19640.
* 3-Oxopimeloyl-CoA <=> Glutaryl-CoA. 3-Oxopimeloyl-CoA + CoA <=> Glutaryl-CoA + Acetyl-CoA (R05586, EC 2.3.1.16). Catalysed by acetyl-CoA acyltransferase: O9Z63_19645.
* Xanthine <=> Urate. Xanthine + NAD+ + H2O <=> Urate + NADH + H+ (R02103, EC 1.17.1.4). Catalysed by xanthine dehydrogenase YagR molybdenum-binding subunit: O9Z63_04540, O9Z63_07560, O9Z63_09540, O9Z63_20510; xanthine dehydrogenase YagS FAD-binding subunit: O9Z63_04535, O9Z63_07555, O9Z63_09545, O9Z63_20505; xanthine dehydrogenase small subunit: O9Z63_01530; xanthine dehydrogenase large subunit: O9Z63_01525; xanthine dehydrogenase YagT iron-sulfur-binding subunit: O9Z63_04530, O9Z63_07550, O9Z63_09550, O9Z63_20500.
* Ammonia <=> L-Glutamine. ATP + L-Glutamate + Ammonia <=> ADP + Orthophosphate + L-Glutamine (R00253, EC 6.3.1.2). Catalysed by glutamine synthetase: O9Z63_08490.
* Acrylic acid <=> Acrylamide. Acrylic acid + Ammonia <=> Acrylamide + H2O (R05551, EC 3.5.1.4). Catalysed by amidase: O9Z63_10650.
* 3'-Phosphoadenylyl sulfate <=> Adenylyl sulfate. 3'-Phosphoadenylyl sulfate + H2O <=> Adenylyl sulfate + Orthophosphate (R00508, EC 3.1.3.7). Catalysed by bifunctional oligoribonuclease and PAP phosphatase NrnA: O9Z63_00225.
* Thiosulfate <=> Sulfite. Thiosulfate + Cyanide ion <=> Sulfite + Thiocyanate (R01931, EC 2.8.1.1). Catalysed by thiosulfate sulfurtransferase: O9Z63_06470.
* UDP-glucose <=> UDP-glucuronate. UDP-glucose + H2O + 2 NAD+ <=> UDP-glucuronate + 2 NADH + 2 H+ (R00286, EC 1.1.1.22). Catalysed by UDPglucose 6-dehydrogenase: O9Z63_01615.
* (R)-Lactate <=> Pyruvate. (R)-Lactate + NAD+ <=> Pyruvate + NADH + H+ (R00704, EC 1.1.1.28). Catalysed by D-lactate dehydrogenase: O9Z63_07090.
* Ethanol <=> Acetaldehyde. Ethanol + NADP+ <=> Acetaldehyde + NADPH + H+ (R00746, EC 1.1.1.2). Catalysed by alcohol dehydrogenase (NADP+): O9Z63_00625.
* D-Fructose 1-phosphate <=> Glycerone phosphate. D-Fructose 1-phosphate <=> Glycerone phosphate + D-Glyceraldehyde (R02568, EC 4.1.2.13). Catalysed by fructose-bisphosphate aldolase, class II: fbaA; fructose-bisphosphate aldolase, class I: O9Z63_12935.
* D-Glucose 1-phosphate <=> alpha-D-Glucose. D-Glucose 1-phosphate + H2O <=> alpha-D-Glucose + Orthophosphate (R00947, EC 3.1.3.10). Catalysed by glucose-1-phosphatase: O9Z63_03735.
* alpha-D-Glucose <=> beta-D-Glucose (R01602, EC 5.1.3.3). Catalysed by aldose 1-epimerase: O9Z63_03015.
* beta-D-Glucose <=> D-Glucono-1,5-lactone. beta-D-Glucose + NAD+ <=> D-Glucono-1,5-lactone + NADH + H+ (R01520, EC 1.1.1.47). Catalysed by glucose 1-dehydrogenase: O9Z63_09960.
* beta-D-Glucose <=> D-Glucono-1,5-lactone. beta-D-Glucose + NADP+ <=> D-Glucono-1,5-lactone + NADPH + H+ (R01521, EC 1.1.1.47). Catalysed by glucose 1-dehydrogenase: O9Z63_09960.
* D-Glucose 1-phosphate <=> alpha-D-Glucose 6-phosphate (R00959, EC 5.4.2.2). Catalysed by phosphoglucomutase: O9Z63_10340.
* Butanoyl-CoA <=> Crotonoyl-CoA. Butanoyl-CoA + FAD <=> FADH2 + Crotonoyl-CoA (R01175, EC 1.3.8.1). Catalysed by butyryl-CoA dehydrogenase: O9Z63_14455.
* Benzoyl phosphate <=> Benzoate. Benzoyl phosphate + H2O <=> Benzoate + Orthophosphate (R01421, EC 3.6.1.7). Catalysed by acylphosphatase: O9Z63_01160.
* D-Glucuronate <=> D-Fructuronate (R01482, EC 5.3.1.12). Catalysed by glucuronate isomerase: uxaC.
* Pyridoxine <=> Pyridoxal. Pyridoxine + NADP+ <=> Pyridoxal + NADPH + H+ (R01708, EC 1.1.1.65). Catalysed by pyridoxine 4-dehydrogenase: O9Z63_06585.
* Pyridoxamine <=> Pyridoxal. Pyridoxamine + H2O + Oxygen <=> Pyridoxal + Ammonia + Hydrogen peroxide (R01710, EC 1.4.3.5). Catalysed by pyridoxamine 5'-phosphate oxidase: pdxH (O9Z63_07580).
* Pyridoxine <=> Pyridoxal. Pyridoxine + Oxygen <=> Pyridoxal + Hydrogen peroxide (R01711, EC 1.4.3.5). Catalysed by pyridoxamine 5'-phosphate oxidase: pdxH.
* L-Homoserine <=> O-Phospho-L-homoserine. ATP + L-Homoserine <=> ADP + O-Phospho-L-homoserine (R01771, EC 2.7.1.39). Catalysed by homoserine kinase: O9Z63_16770.
* O-Phospho-L-homoserine <=> L-Threonine. O-Phospho-L-homoserine + H2O <=> L-Threonine + Orthophosphate (R01466, EC 4.2.3.1). Catalysed by threonine synthase: O9Z63_01075, thrC (O9Z63_16775).
* L-Threonine <=> Glycine. L-Threonine <=> Glycine + Acetaldehyde (R00751, EC 4.1.2.48). Catalysed by threonine aldolase: O9Z63_10560.
* L-Homoserine <=> L-Aspartate 4-semialdehyde. L-Homoserine + NAD+ <=> L-Aspartate 4-semialdehyde + NADH + H+ (R01773, EC 1.1.1.3). Catalysed by homoserine dehydrogenase: O9Z63_19885; bifunctional aspartokinase / homoserine dehydrogenase 1: thrA.
* L-Homoserine <=> L-Aspartate 4-semialdehyde. L-Homoserine + NADP+ <=> L-Aspartate 4-semialdehyde + NADPH + H+ (R01775, EC 1.1.1.3). Catalysed by homoserine dehydrogenase: O9Z63_19885; bifunctional aspartokinase / homoserine dehydrogenase 1: thrA.
* L-Homoserine <=> O-Succinyl-L-homoserine. Succinyl-CoA + L-Homoserine <=> CoA + O-Succinyl-L-homoserine (R01777, EC 2.3.1.46). Catalysed by homoserine O-acetyltransferase/O-succinyltransferase: metX (O9Z63_19890).
* (4R,7R)-4-Isopropenyl-7-methyl-2-oxo-oxepanone <=> (3R)-6-Hydroxy-3-isopropenyl-heptanoate. (4R,7R)-4-Isopropenyl-7-methyl-2-oxo-oxepanone + H2O <=> (3R)-6-Hydroxy-3-isopropenyl-heptanoate (R06390, EC 3.1.1.83). Catalysed by epsilon-lactone hydrolase: O9Z63_10405.
* epsilon-Caprolactone <=> 6-Hydroxyhexanoic acid. epsilon-Caprolactone + H2O <=> 6-Hydroxyhexanoic acid (R03751, EC 3.1.1.83). Catalysed by epsilon-lactone hydrolase: O9Z63_10405.
* LL-2,6-Diaminoheptanedioate <=> meso-2,6-Diaminoheptanedioate (R02735, EC 5.1.1.7). Catalysed by diaminopimelate epimerase: dapF (O9Z63_13875).
* meso-2,6-Diaminoheptanedioate <=> L-Lysine. meso-2,6-Diaminoheptanedioate <=> L-Lysine + CO2 (R00451, EC 4.1.1.20). Catalysed by diaminopimelate decarboxylase: lysA (O9Z63_03930).
* D-Allose 6-phosphate <=> D-Allulose 6-phosphate (R09030, EC 5.3.1.6). Catalysed by ribose 5-phosphate isomerase B: rpiB.
* 3-Hydroxy-3-(4-methylpent-3-en-1-yl)glutaryl-CoA <=> 7-Methyl-3-oxo-6-octenoyl-CoA. 3-Hydroxy-3-(4-methylpent-3-en-1-yl)glutaryl-CoA <=> 7-Methyl-3-oxo-6-octenoyl-CoA + Acetate (R08090, EC 4.1.3.4). Catalysed by hydroxymethylglutaryl-CoA lyase: O9Z63_06440.
* 7-Methyl-3-oxo-6-octenoyl-CoA <=> 5-Methylhex-4-enoyl-CoA + Acetyl-CoA. 7-Methyl-3-oxo-6-octenoyl-CoA + CoA <=> 5-Methylhex-4-enoyl-CoA + Acetyl-CoA (R08091, EC 2.3.1.16). Catalysed by acetyl-CoA acyltransferase: O9Z63_19645.
* 5-Methyl-3-oxo-4-hexenoyl-CoA <=> 3-Methylcrotonyl-CoA. 5-Methyl-3-oxo-4-hexenoyl-CoA + CoA <=> 3-Methylcrotonyl-CoA + Acetyl-CoA (R08095, EC 2.3.1.16). Catalysed by acetyl-CoA acyltransferase: O9Z63_19645.
* O-Phospho-L-serine <=> 3-Phosphonooxypyruvate. O-Phospho-L-serine + 2-Oxoglutarate <=> 3-Phosphonooxypyruvate + L-Glutamate (R04173, EC 2.6.1.52). Catalysed by phosphoserine aminotransferase: O9Z63_04655.
* 2,3,4,5-Tetrahydrodipicolinate <=> (2S,4S)-4-Hydroxy-2,3,4,5-tetrahydrodipicolinate. 2,3,4,5-Tetrahydrodipicolinate + NAD+ + H2O <=> (2S,4S)-4-Hydroxy-2,3,4,5-tetrahydrodipicolinate + NADH + H+ (R04198, EC 1.17.1.8). Catalysed by 4-hydroxy-tetrahydrodipicolinate reductase: dapB (O9Z63_11690).
* 2,3,4,5-Tetrahydrodipicolinate <=> (2S,4S)-4-Hydroxy-2,3,4,5-tetrahydrodipicolinate. 2,3,4,5-Tetrahydrodipicolinate + NADP+ + H2O <=> (2S,4S)-4-Hydroxy-2,3,4,5-tetrahydrodipicolinate + NADPH + H+ (R04199, EC 1.17.1.8). Catalysed by 4-hydroxy-tetrahydrodipicolinate reductase: dapB.
* Protoanemonin <=> cis-Acetylacrylate. Protoanemonin + H2O <=> cis-Acetylacrylate (R05510, EC 3.1.1.45). Catalysed by carboxymethylenebutenolidase: O9Z63_02005, O9Z63_04965.
* 2,3,4,5-Tetrahydrodipicolinate <=> N-Succinyl-2-L-amino-6-oxoheptanedioate. Succinyl-CoA + 2,3,4,5-Tetrahydrodipicolinate + H2O <=> CoA + N-Succinyl-2-L-amino-6-oxoheptanedioate (R04365, EC 2.3.1.117). Catalysed by 2,3,4,5-tetrahydropyridine-2,6-dicarboxylate N-succinyltransferase: O9Z63_06720.
* N-Succinyl-LL-2,6-diaminoheptanedioate <=> N-Succinyl-2-L-amino-6-oxoheptanedioate. N-Succinyl-LL-2,6-diaminoheptanedioate + 2-Oxoglutarate <=> N-Succinyl-2-L-amino-6-oxoheptanedioate + L-Glutamate (R04475, EC 2.6.1.17). Catalysed by acetylornithine/N-succinyldiaminopimelate aminotransferase: O9Z63_02775.
* cis-4-Carboxymethylenebut-2-en-4-olide <=> 2-Maleylacetate. cis-4-Carboxymethylenebut-2-en-4-olide + H2O <=> 2-Maleylacetate (R03893, EC 3.1.1.45). Catalysed by carboxymethylenebutenolidase: O9Z63_02005, O9Z63_04965.
* Chloroacetaldehyde <=> Chloroacetic acid. Chloroacetaldehyde + NAD+ + H2O <=> Chloroacetic acid + NADH + H+ (R05286, EC 1.2.1.3). Catalysed by aldehyde dehydrogenase (NAD+): O9Z63_15395.
* Chloroacetic acid <=> Glycolate. Chloroacetic acid + H2O <=> Glycolate + Hydrochloric acid (R05287, EC 3.8.1.2). Catalysed by 2-haloacid dehalogenase: O9Z63_05300.
* trans-3-Chloroallyl aldehyde <=> trans-3-Chloroacrylic acid. trans-3-Chloroallyl aldehyde + H2O <=> trans-3-Chloroacrylic acid + 2 H+ (R05237, EC 1.2.1.3). Catalysed by aldehyde dehydrogenase (NAD+): O9Z63_15395.
* cis-3-Chloroallyl aldehyde <=> cis-3-Chloroacrylic acid. cis-3-Chloroallyl aldehyde + H2O <=> cis-3-Chloroacrylic acid + 2 H+ (R05238, EC 1.2.1.3). Catalysed by aldehyde dehydrogenase (NAD+): O9Z63_15395.
* Benzoylacetyl-CoA <=> Benzoyl-CoA. Benzoylacetyl-CoA + CoA <=> Benzoyl-CoA + Acetyl-CoA (R05506, EC 2.3.1.16). Catalysed by acetyl-CoA acyltransferase: O9Z63_19645.
* cis-2-Chloro-4-carboxymethylenebut-2-en-1,4-olide <=> 2-Chloromaleylacetate. cis-2-Chloro-4-carboxymethylenebut-2-en-1,4-olide + H2O <=> 2-Chloromaleylacetate (R05511, EC 3.1.1.45). Catalysed by carboxymethylenebutenolidase: O9Z63_02005, O9Z63_04965.
* trans-4-Carboxymethylenebut-2-en-4-olide <=> 2-Maleylacetate. trans-4-Carboxymethylenebut-2-en-4-olide + H2O <=> 2-Maleylacetate (R06838, EC 3.1.1.45). Catalysed by carboxymethylenebutenolidase: O9Z63_02005, O9Z63_04965.
* (4S,7R)-4-Isopropenyl-7-methyl-2-oxo-oxepanone <=> (3S)-6-Hydroxy-3-isopropenyl-heptanoate. (4S,7R)-4-Isopropenyl-7-methyl-2-oxo-oxepanone + H2O <=> (3S)-6-Hydroxy-3-isopropenyl-heptanoate (R06392, EC 3.1.1.83). Catalysed by epsilon-lactone hydrolase: O9Z63_10405.
* 2,5-Dichloro-carboxymethylenebut-2-en-4-olide <=> 2,5-Dichloro-4-oxohex-2-enedioate. 2,5-Dichloro-carboxymethylenebut-2-en-4-olide + H2O <=> 2,5-Dichloro-4-oxohex-2-enedioate (R06835, EC 3.1.1.45). Catalysed by carboxymethylenebutenolidase: O9Z63_02005, O9Z63_04965.
* 2-Phenylacetamide <=> Phenylacetic acid. 2-Phenylacetamide + H2O <=> Phenylacetic acid + Ammonia (R02540, EC 3.5.1.4). Catalysed by amidase: O9Z63_10650.
* Benzamide <=> Benzoate. Benzamide + H2O <=> Benzoate + Ammonia (R05590, EC 3.5.1.4). Catalysed by amidase: O9Z63_10650.
* Trinitrotoluene <=> 4-Hydroxylamino-2,6-dinitrotoluene. Trinitrotoluene + 2 NADPH + 2 H+ <=> 4-Hydroxylamino-2,6-dinitrotoluene + 2 NADP+ + H2O (R08014, EC 1.-.-.-). Catalysed by N-ethylmaleimide reductase: O9Z63_00240.
* Trinitrotoluene <=> 4-Hydroxylamino-2,6-dinitrotoluene. Trinitrotoluene + 2 NADH + 2 H+ <=> 4-Hydroxylamino-2,6-dinitrotoluene + 2 NAD+ + H2O (R08017, EC 1.-.-.-). Catalysed by N-ethylmaleimide reductase: O9Z63_00240.
* Trinitrotoluene <=> 2-Hydroxylamino-4,6-dinitrotoluene. Trinitrotoluene + 2 NADH + 2 H+ <=> 2-Hydroxylamino-4,6-dinitrotoluene + 2 NAD+ + H2O (R08042, EC 1.-.-.-). Catalysed by N-ethylmaleimide reductase: O9Z63_00240.
* 5-Fluoromuconolactone <=> 2-Maleylacetate. 5-Fluoromuconolactone + H2O <=> 2-Maleylacetate + Hydrofluoric acid (R08120, EC 3.1.1.45). Catalysed by carboxymethylenebutenolidase: O9Z63_02005, O9Z63_04965.
* 4-Fluoromuconolactone <=> 2-Maleylacetate. 4-Fluoromuconolactone + H2O <=> 2-Maleylacetate + Hydrofluoric acid (R08121, EC 3.1.1.45). Catalysed by carboxymethylenebutenolidase: O9Z63_02005, O9Z63_04965.
* 2,3,5-Trichlorodienelactone <=> 2,3,5-Trichloromaleylacetate. 2,3,5-Trichlorodienelactone + H2O <=> 2,3,5-Trichloromaleylacetate (R09136, EC 3.1.1.45). Catalysed by carboxymethylenebutenolidase: O9Z63_02005, O9Z63_04965.
* 3-Chloro-2-methyldienelactone <=> 3-Chloro-2-methylmaleylacetate. 3-Chloro-2-methyldienelactone + H2O <=> 3-Chloro-2-methylmaleylacetate (R09220, EC 3.1.1.45). Catalysed by carboxymethylenebutenolidase: O9Z63_02005, O9Z63_04965.
* 2-Chloro-5-methyl-cis-dienelactone <=> 2-Chloro-5-methylmaleylacetate. 2-Chloro-5-methyl-cis-dienelactone + H2O <=> 2-Chloro-5-methylmaleylacetate (R09222, EC 3.1.1.45). Catalysed by carboxymethylenebutenolidase: O9Z63_02005, O9Z63_04965.
* 3,24-Dioxocholest-4-en-26-oyl-CoA <=> 3-Oxochol-4-en-24-oyl-CoA. 3,24-Dioxocholest-4-en-26-oyl-CoA + CoA <=> 3-Oxochol-4-en-24-oyl-CoA + Propanoyl-CoA (R13467, EC 2.3.1.16). Catalysed by acetyl-CoA acyltransferase: O9Z63_19645.
* 3,22-Dioxochol-4-en-24-oyl-CoA <=> 3-Oxopregnene-20-carboxyl-CoA. 3,22-Dioxochol-4-en-24-oyl-CoA + CoA <=> 3-Oxopregnene-20-carboxyl-CoA + Acetyl-CoA (R13471, EC 2.3.1.16). Catalysed by acetyl-CoA acyltransferase: O9Z63_19645.
* 3-[(3aS,4S,5R,7aS)-5-Hydroxy-7a-methyl-1-oxooctahydro-1H-inden-4-yl]-3-oxopropanoyl-CoA <=> (3aS,4S,5R,7aS)-5-Hydroxy-7a-methyl-1-oxooctahydro-1H-indene-4-carboxyl-CoA + Acetyl-CoA. 3-[(3aS,4S,5R,7aS)-5-Hydroxy-7a-methyl-1-oxooctahydro-1H-inden-4-yl]-3-oxopropanoyl-CoA + CoA <=> (3aS,4S,5R,7aS)-5-Hydroxy-7a-methyl-1-oxooctahydro-1H-indene-4-carboxyl-CoA + Acetyl-CoA (R13479, EC 2.3.1.16). Catalysed by acetyl-CoA acyltransferase: O9Z63_19645.
* 9-Carboxy-6-methyl-3,7-dioxononanoyl-CoA <=> 7-Carboxy-4-methyl-5-oxoheptanoyl-CoA. 9-Carboxy-6-methyl-3,7-dioxononanoyl-CoA + CoA <=> 7-Carboxy-4-methyl-5-oxoheptanoyl-CoA + Acetyl-CoA (R13483, EC 2.3.1.16). Catalysed by acetyl-CoA acyltransferase: O9Z63_19645.

Other genes on the map:
* kduI (O9Z63_04270): 5-dehydro-4-deoxy-D-glucuronate isomerase [K01815; EC 5.3.1.17]
* O9Z63_00080: 2Fe-2S iron-sulfur cluster-binding protein [K04755]
* O9Z63_00185: 2Fe-2S iron-sulfur cluster-binding protein [K04755]
* O9Z63_13115: 2Fe-2S iron-sulfur cluster-binding protein [K04755]
* O9Z63_05290: LLM class flavin-dependent oxidoreductase [K17228; EC 1.14.14.35]
* O9Z63_04285: cupin domain-containing protein [K26933; EC 4.2.99.25]

Modules complete in this genome:
* Pentose phosphate pathway, non-oxidative phase, fructose-6P => ribose-5P (M00007)
* Galacturonate degradation, bacteria, galacturonate => pyruvate + glyceraldehyde-3P (M00631)
* Phosphate acetyltransferase-acetate kinase pathway, acetyl-CoA => acetate (M00579)
